Purine and Pyrimidine Biosynthesis in Escherichia coli str. K-12 substr. MG1655
Subsystem of THZPSN3 (BioSystemsUM/BioISO), a genome-scale metabolic model of Escherichia coli str. K-12 substr. MG1655. It holds 25 reactions and 22 genes.

1. phosphoribosylaminoimidazole carboxylase (mutase rxn), EC 5.4.99.18
   5-amino-1-(5-phospho-D-ribosyl)imidazole-4-carboxylate <-> 5-phosphoribosyl-5-carboxyaminoimidazole  (cytoplasm)
   Genes: purE [b0523]

2. aspartate carbamoyltransferase, EC 2.1.3.2
   L-Aspartate + Carbamoyl phosphate -> N-Carbamoyl-L-aspartate + H+ + Phosphate  (cytoplasm)
   Genes: (pyrI [b4244] and pyrB [b4245]) or pyrB [b4245]

3. dihydroorotase, EC 3.5.2.3
   (S)-Dihydroorotate + H2O <-> N-Carbamoyl-L-aspartate + H+  (cytoplasm)
   Genes: pyrC [b1062]

4. CTP synthase (glutamine), EC 6.3.4.2
   ATP + L-Glutamine + H2O + UTP -> ADP + CTP + L-Glutamate + 2 H+ + Phosphate  (cytoplasm)
   Genes: pyrG [b2780]

5. dihydoorotic acid dehydrogenase (quinone8), EC 1.3.3.1
   (S)-Dihydroorotate + Ubiquinone-8 -> Orotate + Ubiquinol-8  (cytoplasm)
   Genes: pyrD [b0945]

6. orotate phosphoribosyltransferase, EC 2.4.2.10
   Orotidine 5'-phosphate + Diphosphate <-> Orotate + 5-Phospho-alpha-D-ribose 1-diphosphate  (cytoplasm)
   Genes: pyrE [b3642]

7. glutamine phosphoribosyldiphosphate amidotransferase, EC 2.4.2.14
   L-Glutamine + H2O + 5-Phospho-alpha-D-ribose 1-diphosphate -> L-Glutamate + Diphosphate + 5-Phospho-beta-D-ribosylamine  (cytoplasm)
   Genes: purF [b2312]

8. phosphoribosylglycinamide synthase, EC 6.3.4.13
   ATP + Glycine + 5-Phospho-beta-D-ribosylamine <-> ADP + N1-(5-Phospho-D-ribosyl)glycinamide + H+ + Phosphate  (cytoplasm)
   Genes: purD [b4005]

9. phosphoribosylglycinamide formyltransferase, EC 2.1.2.2
   10-Formyltetrahydrofolate + N1-(5-Phospho-D-ribosyl)glycinamide <-> N2-Formyl-N1-(5-phospho-D-ribosyl)glycinamide + H+ + 5,6,7,8-Tetrahydrofolate  (cytoplasm)
   Genes: purN [b2500]

10. phosphoribosylformylglycinamidine synthase, EC 6.3.5.3
   ATP + N2-Formyl-N1-(5-phospho-D-ribosyl)glycinamide + L-Glutamine + H2O -> ADP + 2-(Formamido)-N1-(5-phospho-D-ribosyl)acetamidine + L-Glutamate + H+ + Phosphate  (cytoplasm)
   Genes: purL [b2557]

11. phosphoribosylaminoimidazole synthase, EC 6.3.3.1
   ATP + 2-(Formamido)-N1-(5-phospho-D-ribosyl)acetamidine -> ADP + 5-amino-1-(5-phospho-D-ribosyl)imidazole + 2 H+ + Phosphate  (cytoplasm)
   Genes: purM [b2499]

12. phosphoribosylaminoimidazole carboxylase, EC 6.3.4.18
   5-amino-1-(5-phospho-D-ribosyl)imidazole + ATP + Bicarbonate -> 5-phosphoribosyl-5-carboxyaminoimidazole + ADP + H+ + Phosphate  (cytoplasm)
   Genes: purK [b0522]

13. phosphoribosylaminoimidazolecarboxamide formyltransferase, EC 2.1.2.3
   10-Formyltetrahydrofolate + 5-Amino-1-(5-Phospho-D-ribosyl)imidazole-4-carboxamide <-> 5-Formamido-1-(5-phospho-D-ribosyl)imidazole-4-carboxamide + 5,6,7,8-Tetrahydrofolate  (cytoplasm)
   Genes: purH [b4006]

14. IMP cyclohydrolase, EC 3.5.4.10
   H2O + IMP <-> 5-Formamido-1-(5-phospho-D-ribosyl)imidazole-4-carboxamide  (cytoplasm)
   Genes: purH [b4006]

15. GAR transformylase-T, EC 2.1.2, 2.1.2.-
   ATP + Formate + N1-(5-Phospho-D-ribosyl)glycinamide -> ADP + N2-Formyl-N1-(5-phospho-D-ribosyl)glycinamide + H+ + Phosphate  (cytoplasm)
   Genes: purT [b1849]

16. dihydroorotic acid (menaquinone-8), EC 1.3.3.1
   (S)-Dihydroorotate + Menaquinone 8 -> Menaquinol 8 + Orotate  (cytoplasm)
   Genes: pyrD [b0945]

17. orotidine-5'-phosphate decarboxylase, EC 4.1.1.23
   H+ + Orotidine 5'-phosphate -> CO2 + UMP  (cytoplasm)
   Genes: pyrF [b1281]

18. phosphoribosylaminoimidazolesuccinocarboxamide synthase, EC 6.3.2.6
   5-amino-1-(5-phospho-D-ribosyl)imidazole-4-carboxylate + L-Aspartate + ATP -> (S)-2-[5-Amino-1-(5-phospho-D-ribosyl)imidazole-4-carboxamido]succinate + ADP + H+ + Phosphate  (cytoplasm)
   Genes: purC [b2476]

19. adenylosuccinate lyase, EC 4.3.2.2
   (S)-2-[5-Amino-1-(5-phospho-D-ribosyl)imidazole-4-carboxamido]succinate <-> 5-Amino-1-(5-Phospho-D-ribosyl)imidazole-4-carboxamide + Fumarate  (cytoplasm)
   Genes: purB [b1131]

20. adenylsuccinate lyase, EC 4.3.2.2
   N6-(1,2-Dicarboxyethyl)-AMP <-> AMP + Fumarate  (cytoplasm)
   Genes: purB [b1131]

21. Fumarate dependent DHORD, EC 1.3.98.1
   (S)-Dihydroorotate + Fumarate -> Orotate + Succinate  (cytoplasm)

22. adenylosuccinate synthase, EC 6.3.4.4
   L-Aspartate + GTP + IMP -> N6-(1,2-Dicarboxyethyl)-AMP + GDP + 2 H+ + Phosphate  (cytoplasm)
   Genes: purA [b4177]

23. GMP reductase, EC 1.7.1.7
   GMP + 2 H+ + NADPH -> IMP + NADP+ + Ammonium  (cytoplasm)
   Genes: guaC [b0104]

24. IMP dehydrogenase, EC 1.1.1.205
   H2O + IMP + NAD+ -> H+ + NADH + Xanthosine 5'-phosphate  (cytoplasm)
   Genes: guaB [b2508]

25. GMP synthase, EC 6.3.5.2
   ATP + L-Glutamine + H2O + Xanthosine 5'-phosphate -> AMP + L-Glutamate + GMP + 2 H+ + Diphosphate  (cytoplasm)
   Genes: guaA [b2507]